bin_003 (David-Lee86/min-com-choc): L-arginine degradation VIII (arginine oxidase pathway)
Organism: an organism or community that the file does not name
4 reactions and 2 genes.

- L-arginine + H2O + dioxygen => 5-guanidino-2-oxopentanoate + ammonium + hydrogen peroxide in the cytosol. rxn00398, no gene assigned.
- H+ + 5-guanidino-2-oxopentanoate => CO2 + 4-guanidinobutyraldehyde in the cytosol. 2-oxo-5-Guanidinopentanoate carboxy-lyase, no gene assigned.
- 4-guanidinobutyraldehyde + NAD+ + H2O => 4-guanidinobutanoate + NADH + 2 H+ in the cytosol. 4-Guanidinobutanal:NAD+ 1-oxidoreductase, no gene assigned.
- 4-guanidinobutanoate + H2O => 4-aminobutanoate + urea in the cytosol. 4-Guanidinobutanoate amidinohydrolase, encoded by (bin_003_contig6_128526_129446_+) or (bin_003_contig10_29613_30572_+).

Genes: bin_003_contig6_128526_129446_+, bin_003_contig10_29613_30572_+